Path2Models BMID000000142697: Phenylalanine, tyrosine and tryptophan biosynthesis
Organism: Xanthomonas oryzae pv. oryzicola BLS256
31 reactions and 23 genes.
The model assigns no subsystems; reactions are grouped by the KEGG pathway of their KEGG reaction, so a group may be only a fragment of its pathway. Arrows are two-way because the pipeline did not curate directions.

1. L-serine hydro-lyase [adding 1-C-(indol-3-yl)glycerol 3-phosphate; L-tryptophan and glyceraldehyde-3-phosphate-forming] (MNXR5139_i), EC 4.2.1.20
   H2O + D-glyceraldehyde 3-phosphate + L-tryptophan zwitterion <=> L-serine + (1S,2R)-1-C-(indol-3-yl)glycerol 3-phosphate(2-)  (intracellular)
   Genes: XOC_2950 or XOC_2952
   KEGG R02722

2. (1S,2R)-1-C-(indol-3-yl)glycerol 3-phosphate D-glyceraldehyde-3-phosphate-lyase (MNXR5141_i), EC 4.1.2.8, 4.2.1.20
   indole + D-glyceraldehyde 3-phosphate <=> (1S,2R)-1-C-(indol-3-yl)glycerol 3-phosphate(2-)  (intracellular)
   Genes: XOC_2950
   KEGG R02340

3. 1-(2-Carboxyphenylamino)-1-deoxy-D-ribulose-5-phosphate carboxy-lyase(cyclizing) (MNXR3091_i), EC 4.1.1.48
   H(+) + 1-(2-carboxylatophenylamino)-1-deoxy-D-ribulose 5-phosphate(3-) <=> CO(2) + H2O + (1S,2R)-1-C-(indol-3-yl)glycerol 3-phosphate(2-)  (intracellular)
   Genes: XOC_4204
   KEGG R03508

4. prephenate hydro-lyase (decarboxylating; phenylpyruvate-forming) (MNXR4404_i), EC 1.3.1.12, 4.2.1.51, 4.2.1.91
   H(+) + prephenate <=> CO(2) + H2O + keto-phenylpyruvate  (intracellular)
   Genes: XOC_2877
   KEGG R01373

5. L-arogenate hydro-lyase (decarboxylating; L-phenylalanine-forming) (MNXR8552_i), EC 4.2.1.51, 4.2.1.91
   H(+) + L-arogenate(1-) <=> CO(2) + H2O + L-phenylalanine  (intracellular)
   Genes: XOC_2877
   KEGG R00691

6. Prephenate:NAD+ oxidoreductase(decarboxylating) (MNXR4402_i), EC 1.3.1.12, 1.3.1.43, 1.3.1.52
   prephenate + NAD(+) <=> NADH(2-) + CO(2) + 3-(4-hydroxyphenyl)pyruvate  (intracellular)
   Genes: XOC_1743
   KEGG R01728

7. L-tyrosine:2-oxoglutarate aminotransferase (MNXR32524_i), EC 2.6.1.1, 2.6.1.5, 2.6.1.57, 2.6.1.9
   2-oxoglutarate + L-tyrosine zwitterion <=> 3-(4-hydroxyphenyl)pyruvate + L-glutamate  (intracellular)
   Genes: XOC_2217 or XOC_3680 or XOC_3682 or XOC_0156
   KEGG R00734

8. Prephenate:NADP+ oxidoreductase(decarboxylating) (MNXR4403_i), EC 1.3.1.13, 1.3.1.43
   CO(2) + 3-(4-hydroxyphenyl)pyruvate + NADPH <=> NADP(+) + prephenate  (intracellular)
   Genes: XOC_1743
   KEGG R01730

9. Shikimate:NADP+ 3-oxidoreductase (MNXR55917_i), EC 1.1.1.25, 1.1.1.282
   H(+) + NADPH + 3-Dehydroshikimate <=> NADP(+) + shikimate  (intracellular)
   Genes: XOC_4333
   KEGG R02413

10. ATP:shikimate 3-phosphotransferase (MNXR4842_i), EC 2.7.1.71
   H(+) + 3-phosphoshikimate + ADP <=> ATP + shikimate  (intracellular)
   Genes: XOC_1390
   KEGG R02412

11. Shikimate:pyrroloquinoline-quinone 3-oxidoreductase (MNXR59365_i), EC 1.1.5.8, 1.1.99.25
   3-Dehydroshikimate + pyrroloquinoline quinol(3-) <=> pyrroloquinoline quinone + shikimate  (intracellular)
   Genes: XOC_4333
   KEGG R02415

12. shikimate:NAD+ 3-oxidoreductase (MNXR56274_i), EC 1.1.1.-, 1.1.1.25, 1.1.1.282
   H(+) + NADH(2-) + 3-Dehydroshikimate <=> shikimate + NAD(+)  (intracellular)
   Genes: XOC_4333
   KEGG R06847

13. L-phenylalanine:NAD+ oxidoreductase (deaminating) (MNXR7121_i), EC 1.4.1.20, 1.4.1.9
   H2O + NAD(+) + L-phenylalanine <=> H(+) + NADH(2-) + NH4(+) + keto-phenylpyruvate  (intracellular)
   Genes: XOC_0156 or XOC_2217 or XOC_3680 or XOC_3682
   KEGG R00688

14. chorismate pyruvate-lyase (amino-accepting; anthranilate-forming) (MNXR729_i), EC 4.1.3.27
   H(+) + anthranilate + H2O + pyruvate <=> NH4(+) + chorismate(2-)  (intracellular)
   Genes: XOC_1178 or XOC_4208 or XOC_4211
   KEGG R00985

15. 5-O-(1-Carboxyvinyl)-3-phosphoshikimate phosphate-lyase (chorismate-forming) (MNXR1160_i), EC 4.2.3.5
   chorismate(2-) + phosphate <=> 5-O-(1-carboxylatovinyl)-3-phosphonatoshikimate  (intracellular)
   Genes: XOC_2961
   KEGG R01714

16. Phosphoenolpyruvate:3-phosphoshikimate 5-O-(1-carboxyvinyl)-transferase (MNXR4464_i), EC 2.5.1.19
   3-phosphoshikimate + phosphoenolpyruvate <=> 5-O-(1-carboxylatovinyl)-3-phosphonatoshikimate + phosphate  (intracellular)
   Genes: XOC_2876
   KEGG R03460

17. Chorismate pyruvate-lyase (amino-accepting) (MNXR32743_i), EC 4.1.3.27
   H(+) + anthranilate + pyruvate + L-glutamate <=> chorismate(2-) + L-glutamine zwitterion  (intracellular)
   Genes: XOC_1178 or XOC_4208 or XOC_4211
   KEGG R00986

18. Chorismate pyruvatemutase (MNXR1159_i), EC 5.4.99.5
   chorismate(2-) <=> prephenate  (intracellular)
   Genes: XOC_2877 or XOC_3912
   KEGG R01715

19. L-arogenate:2-oxoglutarate aminotransferase (MNXR8691_i), EC 2.6.1.57, 2.6.1.78
   oxaloacetate + L-arogenate(1-) <=> L-aspartate(1-) + prephenate  (intracellular)
   Genes: XOC_0156
   KEGG R01731

20. L-arogenate:2-oxoglutarate aminotransferase (MNXR33976_i), EC 2.6.1.79
   2-oxoglutarate + L-arogenate(1-) <=> prephenate + L-glutamate  (intracellular)
   Genes: XOC_0156
   KEGG R07276

21. L-Phenylalanine:2-oxoglutarate aminotransferase (MNXR32168_i), EC 2.6.1.1, 2.6.1.24, 2.6.1.42, 2.6.1.5, 2.6.1.57, 2.6.1.58, 2.6.1.60, 2.6.1.7, 2.6.1.9
   2-oxoglutarate + L-phenylalanine <=> keto-phenylpyruvate + L-glutamate  (intracellular)
   Genes: XOC_0156 or XOC_2217 or XOC_3680 or XOC_3682
   KEGG R00694

22. L-Phenylalanine:oxygen oxidoreductase (deaminating) (MNXR10200_i), EC 1.4.3.2
   H2O + dioxygen + L-phenylalanine <=> NH4(+) + keto-phenylpyruvate + hydrogen peroxide  (intracellular)
   Genes: XOC_0156 or XOC_2217 or XOC_3680 or XOC_3682
   KEGG R00689

23. L-Tyrosine:oxygen oxidoreductase (deaminating) (MNXR14134_i), EC 1.4.3.2
   H(+) + H2O + dioxygen + L-tyrosine zwitterion <=> H(+) + NH4(+) + 3-(4-hydroxyphenyl)pyruvate + hydrogen peroxide  (intracellular)
   Genes: XOC_0156 or XOC_2217 or XOC_3680 or XOC_3682
   KEGG R00729

24. L-tyrosine:pyruvate aminotransferase (MNXR18726_i), EC 2.6.1.58
   pyruvate + L-tyrosine zwitterion <=> 3-(4-hydroxyphenyl)pyruvate + L-alanine zwitterion  (intracellular)
   Genes: XOC_0156 or XOC_2217 or XOC_3680 or XOC_3682
   KEGG R09254

25. L-phenylalanine:pyruvate aminotransferase (MNXR8072_i), EC 2.6.1.58
   pyruvate + L-phenylalanine <=> keto-phenylpyruvate + L-alanine zwitterion  (intracellular)
   Genes: XOC_0156 or XOC_2217 or XOC_3680 or XOC_3682
   KEGG R00692

26. L-Phenylalanine,tetrahydrobiopterin:oxygen oxidoreductase (4-hydroxylating) (MNXR4243_i), EC 1.14.16.1
   5,6,7,8-tetrahydrobiopterin + dioxygen + L-phenylalanine <=> H2O + D-erythro-7,8-dihydrobiopterin + L-tyrosine zwitterion  (intracellular)
   Genes: XOC_0260
   KEGG R01795

27. L-serine hydro-lyase (adding indole; L-tryptophan-forming) (MNXR5140_i), EC 4.2.1.122, 4.2.1.20
   H2O + L-tryptophan zwitterion <=> indole + L-serine  (intracellular)
   Genes: XOC_2952 or XOC_2950
   KEGG R00674

28. Phosphoenolpyruvate:D-erythrose-4-phosphate C-(1-carboxyvinyl)transferase (phosphate hydrolysing, 2-carboxy-2-oxoethyl-forming) (MNXR1486_i), EC 2.5.1.54, 4.1.2.15
   H2O + D-erythrose 4-phosphate(2-) + phosphoenolpyruvate <=> 7-phospho-2-dehydro-3-deoxy-D-arabino-heptonate + phosphate  (intracellular)
   Genes: XOC_0620 or XOC_1062
   KEGG R01826

29. 2-Dehydro-3-deoxy-D-arabino-heptonate 7-phosphate phosphate-lyase (cyclyzing) (MNXR1594_i), EC 4.2.3.4, 4.6.1.3
   (-)-3-dehydroquinate + phosphate <=> 7-phospho-2-dehydro-3-deoxy-D-arabino-heptonate  (intracellular)
   Genes: XOC_1389
   KEGG R03083

30. N-(5-Phospho-D-ribosyl)anthranilate:pyrophosphate phosphoribosyl-transferase (MNXR55047_i), EC 2.4.2.18
   anthranilate + 5-phosphoribosyl diphosphate <=> diphosphate(3-) + N-(5-phosphonato-beta-D-ribosyl)anthranilate  (intracellular)
   Genes: XOC_4205
   KEGG R01073

31. N-(5-Phospho-beta-D-ribosyl)anthranilate ketol-isomerase (MNXR4422_i), EC 5.3.1.24
   N-(5-phosphonato-beta-D-ribosyl)anthranilate <=> 1-(2-carboxylatophenylamino)-1-deoxy-D-ribulose 5-phosphate(3-)  (intracellular)
   Genes: XOC_2954
   KEGG R03509

Genes: XOC_2950, XOC_2952, XOC_2217, XOC_3680, XOC_3682, XOC_0156, XOC_0260, XOC_0620, XOC_1062, XOC_2961, XOC_4204, XOC_2954, XOC_4205, XOC_1178, XOC_4208, XOC_4211, XOC_2877, XOC_3912, XOC_1743, XOC_2876, XOC_1390, XOC_4333, XOC_1389